Tryptophan metabolism - Pseudoalteromonas translucida TAC125
KEGG pathway pha00380
Organism: Pseudoalteromonas translucida TAC125 (Prokaryotes > Bacteria > other Gammaproteobacteria > Pseudoalteromonas)
Derived from the reference map by orthology, which does not show that the pathway is active here.
Class: Metabolism > Amino acid metabolism

Reactions
- 3-Hydroxy-L-kynurenine => 3-Hydroxyanthranilate. 3-Hydroxy-L-kynurenine + H2O <=> 3-Hydroxyanthranilate + L-Alanine (R02668, EC 3.7.1.3). Catalysed by kynureninase: PSHAa0055.
- 3-Hydroxyanthranilate => Cinnavalininate. 2 3-Hydroxyanthranilate + 4 Oxygen <=> Cinnavalininate + 2 Superoxide + 2 Hydrogen peroxide + 2 H+ (R02670, EC 1.11.1.6). Catalysed by catalase: PSHAa1737, katB (PSHAb0205).
- L-Formylkynurenine => Formylanthranilate. L-Formylkynurenine + H2O <=> Formylanthranilate + L-Alanine (R03936, EC 3.7.1.3). Catalysed by kynureninase: PSHAa0055.
- L-Kynurenine => Anthranilate. L-Kynurenine + H2O <=> Anthranilate + L-Alanine (R00987, EC 3.7.1.3). Catalysed by kynureninase: PSHAa0055.
- 2-Oxoadipate => Glutaryl-CoA. 2-Oxoadipate + CoA + NAD+ <=> Glutaryl-CoA + CO2 + NADH + H+ (R01933, EC 1.2.1.-). Catalysed by dihydrolipoyl dehydrogenase: PSHAa0758, lpd (PSHAa0393); 2-oxoglutarate dehydrogenase E2 component (dihydrolipoamide succinyltransferase): sucB (PSHAa1646).
- Crotonoyl-CoA => (S)-3-Hydroxybutanoyl-CoA. (S)-3-Hydroxybutanoyl-CoA <=> Crotonoyl-CoA + H2O (R03026, EC 4.2.1.17). Catalysed by enoyl-CoA hydratase: paaF (PSHAa0882); 3-hydroxyacyl-CoA dehydrogenase / enoyl-CoA hydratase / 3-hydroxybutyryl-CoA epimerase: fadJ (PSHAa0967); 3-hydroxyacyl-CoA dehydrogenase / enoyl-CoA hydratase / 3-hydroxybutyryl-CoA epimerase / enoyl-CoA isomerase: fadB (PSHAa0011).
- (S)-3-Hydroxybutanoyl-CoA => Acetoacetyl-CoA. (S)-3-Hydroxybutanoyl-CoA + NAD+ <=> Acetoacetyl-CoA + NADH + H+ (R01975, EC 1.1.1.35). Catalysed by 3-hydroxyacyl-CoA dehydrogenase / enoyl-CoA hydratase / 3-hydroxybutyryl-CoA epimerase: fadJ; 3-hydroxyacyl-CoA dehydrogenase / enoyl-CoA hydratase / 3-hydroxybutyryl-CoA epimerase / enoyl-CoA isomerase: fadB.
- Acetoacetyl-CoA => Acetyl-CoA. 2 Acetyl-CoA <=> CoA + Acetoacetyl-CoA (R00238, EC 2.3.1.9). Catalysed by acetyl-CoA C-acetyltransferase: PSHAa0908, atoB (PSHAa1586), atoB (PSHAa1454), PSHAa2128, PSHAa0897.
